SRR9206254.asm1 (Gibbons-Lab/2021_microbiome_course_data): Fatty Acid Degradation
Organism: an organism or community that the file does not name
6 reactions and 9 genes.
The model file names no subsystems; reactions are grouped by the subsystem or pathway that their identifiers have in BiGG, VMH, KEGG or MetaCyc, so a group may be only a fragment of its pathway.

1. Acyl-CoA dehydrogenase (butanoyl-CoA) (ACOAD1), EC 1.3.1.44, 1.3.1.9, 1.3.99.2
   Crotonoyl-CoA + H+ + NADH → Butanoyl-CoA + NAD+  (cytosol)
   Genes: k141_784_46

2. Acyl-CoA dehydrogenase (hexanoyl-CoA) (ACOAD2), EC 1.3.1.44
   H+ + Trans-Hex-2-enoyl-CoA + NADH ⇌ Hexanoyl-CoA (n-C6:0CoA) + NAD+  (cytosol)
   Genes: k141_784_46

3. Acyl-CoA dehydrogenase (octanoyl-CoA) (ACOAD3), EC 1.3.99.3
   NAD+ + Octanoyl-CoA (n-C8:0CoA) ⇌ H+ + NADH + Trans-Oct-2-enoyl-CoA  (cytosol)
   Genes: k141_784_46

4. Fatty acid  CoA ligase  tetradecanoate (FACOAL140)
   ATP + CoA + Tetradecanoate (n-C14:0) → AMP + Diphosphate + Tetradecanoyl-CoA (n-C14:0CoA)  (cytosol)
   Genes: k141_116_20 or k141_129_5 or k141_533_20 or k141_533_97 or k141_627_67 or k141_910_128 or k141_987_126

5. Acyl-CoA dehydrogenase (tetradecanoyl-CoA) (ACOAD6), EC 1.3.99.3
   NAD+ + Tetradecanoyl-CoA (n-C14:0CoA) ⇌ H+ + NADH + Trans-Tetradec-2-enoyl-CoA  (cytosol)
   Genes: k141_784_46

6. HBCH
   (S)-3-Hydroxybutanoyl-CoA + 4 H+ → Crotonyl-CoA + H2O  (cytosol)
   Genes: k141_973_30

Genes: k141_784_46, k141_116_20, k141_129_5, k141_533_20, k141_533_97, k141_627_67, k141_910_128, k141_987_126, k141_973_30